Gut microbiome atlas model msp_0426: Lipopolysaccharide biosynthesis
Organism: Dialister sp. CAG:486 (metagenomic species pangenome msp_0426)
16 reactions.
The model file names no subsystems; reactions are grouped by the subsystem or pathway that their identifiers have in BiGG, VMH, KEGG or MetaCyc, so a group may be only a fragment of its pathway.

1. 2-Dehydro-3-deoxy-D-octonate-8-phosphate (rxn02331), EC 2.5.1.55, 4.1.2.16
   H2O + Phosphoenolpyruvate + D-Arabinose5-phosphate -> Phosphate + H+ + 3-Deoxy-D-manno-octulosonate8-phosphate  (cytosol)

2. 3-Deoxy-D-manno-octulosonate-8-phosphate 8-phosphohydrolase (rxn02404), EC 3.1.3.45
   H2O + 3-Deoxy-D-manno-octulosonate8-phosphate -> Phosphate + H+ + KDO  (cytosol)

3. CTP:3-deoxy-D-manno-octulosonate cytidylyltransferase (rxn02405), EC 2.7.7.38
   CTP + KDO -> PPi + CMP-KDO  (cytosol)

4. 3-deoxy-D-manno-octulosonic acid transferase (rxn03182), EC 2.-.-.-
   CMP-KDO + Lipid IV(A) <-> CMP + KDO-lipid IV(A)  (cytosol)

5. 3-deoxy-D-manno-octulosonic acid transferase (rxn03439), EC 2.-.-.-
   CMP-KDO + KDO-lipid IV(A) <-> CMP + kdo2-lipid iva  (cytosol)

6. Endotoxin Synthesis (lauroyl transferase) (rxn06865), EC 2.3.1.-
   kdo2-lipid iva + Dodecanoyl-ACP -> Lauroyl-KDO2-lipid IV(A) + ACP  (cytosol)

7. sedoheptulose 7-phosphate isomerase (rxn03917), EC 5.-.-.-
   Sedoheptulose7-phosphate <-> D-Glycero-D-manno-heptose7-phosphate  (cytosol)

8. D-glycero-D-manno-heptose 7-phosphate kinase (rxn03918), EC 2.7.-.-, 2.7.1.-
   ATP + D-Glycero-D-manno-heptose7-phosphate -> ADP + D-Glycero-D-manno-heptose1-7-bisphosphate  (cytosol)

9. D-glycero-D-manno-heptose 1,7-bisphosphate phosphatase (rxn03919), EC 3.1.-.-
   H2O + D-Glycero-D-manno-heptose1-7-bisphosphate -> Phosphate + H+ + D-Glycero-D-manno-heptose1-phosphate  (cytosol)

10. D-glycero-D-manno-hepose 1-phosphate adenyltransferase (rxn03916), EC 2.7.-.-, 2.7.7.-
   ATP + D-Glycero-D-manno-heptose1-phosphate <-> PPi + ADP-D-glycero-D-manno-heptose  (cytosol)

11. ADP-D-glycero-D-manno-heptose 6-epimerase (rxn03511), EC 5.1.3.20
   ADP-D-glycero-D-manno-heptose <-> ADP-L-glycero-D-manno-heptose  (cytosol)

12. (R)-3-Hydroxytetradecanoly-[acyl-carrier-protein]:UDP-N-acetyl- (rxn06729), EC 2.3.1.129
   UDP-N-acetylglucosamine + HMA -> UDP-3-O-(beta-hydroxymyristoyl)-N-acetylglucosamine + ACP  (cytosol)

13. UDP-3-O-acetylglucosamine deacetylase (rxn03146), EC 3.5.1.-
   H2O + UDP-3-O-(beta-hydroxymyristoyl)-N-acetylglucosamine -> Acetate + UDP-3-O-(beta-hydroxymyristoyl)-D-glucosamine  (cytosol)

14. UDP-3-O-(3-hydroxymyristoyl)glucosamine acyltransferase (rxn06723), EC 2.3.1.-
   UDP-3-O-(beta-hydroxymyristoyl)-D-glucosamine + HMA -> H+ + UDP-2,3-bis(3-hydroxytetradecanoyl)glucosamine + ACP  (cytosol)

15. UDP-2,3-bis(3-hydroxytetradecanoyl)-beta-D-glucosamine:2,3-bis-(3- (rxn03159), EC 2.4.1.182
   UDP-2,3-bis(3-hydroxytetradecanoyl)glucosamine + Lipid X <-> UDP + Lipid A disaccharide  (cytosol)

16. ATP:2,3,2',3'-tetrakis(3-hydroxytetradecanoyl)-D-glucosaminyl-beta- (rxn03181), EC 2.7.1.130
   ATP + Lipid A disaccharide -> ADP + Lipid IV(A)  (cytosol)